One subsystem of AGORA2 Campylobacter jejuni subsp jejuni LMG 23269, a genome-scale metabolic model of Campylobacter jejuni subsp jejuni LMG 23269, version 2.01: 10 reactions and 10 genes.

reaction | equation | compartment | EC | gene rule | PMID
NAD Kinase | ATP + NAD+ -> ADP + H+ + NADP+ | cytosol | 2.7.1.23 | CJE114_RS05025 | -
NAD kinase (dTTP) | dTTP + NAD+ -> dTDP + H+ + NADP+ | cytosol | 2.7.1.23 | CJE114_RS05025 | -
nicotinamide-nucleotide adenylyltransferase | ATP + H+ + NMN -> NAD+ + Diphosphate | cytosol | 2.7.7.1, 2.7.7.18 | CJE114_RS05290 | -
NMN phosphatase | ADP + H+ + NMN -> ATP + N-Ribosylnicotinamide | cytosol | 3.1.3.2 | CJE114_RS06715 | -
nicotinamidase | H2O + Nicotinamide -> Nicotinate + Ammonium | cytosol | 3.5.1.19 | CJE114_RS06515 | -
NAPRTase | H+ + Nicotinate + 5-Phospho-alpha-D-ribose 1-diphosphate -> Nicotinate D-ribonucleotide + Diphosphate | cytosol | 2.4.2.11 | CJE114_RS06440 or WP_002869565.1 or WP_002869478.1 | -
Nicotinate-Nucleotide Adenylyltransferase | ATP + H+ + Nicotinate D-ribonucleotide -> Deamino-NAD+ + Diphosphate | cytosol | 2.7.7.1, 2.7.7.18 | 889244.3.648_4.peg | -
NAD synthase (nh3) | ATP + Deamino-NAD+ + Ammonium -> AMP + H+ + NAD+ + Diphosphate | cytosol | 6.3.1.5, 6.3.5.1 | 889244.3.161.peg | -
NAD Synthase (Glutamine-Hydrolysing) | ATP + Deamino-NAD+ + L-glutamine + H2O -> AMP + L-glutamate + H+ + NAD+ + Diphosphate | cytosol | 6.3.5.1 | WP_002857003.1 | -
Nicotinate-nucleotide dimethylbenzimidazole phosphoribosyltransferase | 5,6-Dimethylbenzimidazole + Nicotinate D-ribonucleotide -> N1-(5-Phospho-alpha-D-ribosyl)-5,6-dimethylbenzimidazole + H+ + Nicotinate | cytosol | 2.4.2.21 | - | -

Subsystem: NAD metabolism